Glycolysis (SMP0501925)

Organism: Methylobacterium mesophilicum SR1.6/6
Category: Metabolite Pathway / Metabolic
Propagated by homology from SMP0290558

Summary:
Glycolysis is a metabolic pathway consisting of ten reactions that convert glucose to pyruvate, releasing energy to form ATP and NADH. It occurs in two phases: the chemical priming phase and the energy-yielding phase. In the priming phase, D-glucose, which can be imported or derived from galactose metabolism, is phosphorylated to glucose-6-phosphate by a hexokinase-like enzyme, using ATP. This is then converted to fructose-6-phosphate, which is further phosphorylated to fructose-1,6-bisphosphate by 6-phosphofructokinase, also using ATP. Aldolase then splits fructose-1,6-bisphosphate into dihydroxyacetone phosphate and glyceraldehyde-3-phosphate, which can interconvert via triosephosphate isomerase. In the energy-yielding phase, glyceraldehyde-3-phosphate is converted to 1,3-bisphosphoglycerate by glyceraldehyde-3-phosphate dehydrogenase, producing NADH in the process. ATP is generated when 1,3-bisphosphoglycerate is converted to 3-phosphoglycerate. Further steps involve the conversion of 3-phosphoglycerate to 2-phosphoglycerate by phosphoglycerate mutase, followed by conversion to phosphoenolpyruvate by enolase. Finally, pyruvate kinase converts phosphoenolpyruvate to pyruvate, producing ATP in the process. Pyruvate then participates in further metabolic pathways, including pyruvate metabolism, tyrosine metabolism, and the synthesis of pantothenate and CoA.